Generic genome-scale metabolic model of Homo sapiens (vttresearch/Comp2GPR): Vitamin B6 metabolism
Organism: Homo sapiens
3 reactions and 2 genes.
The model file names no subsystems; reactions are grouped by the subsystem or pathway that their identifiers have in BiGG, VMH, KEGG or MetaCyc, so a group may be only a fragment of its pathway.

- H2O + O2 + pyridoxamine → H+ + H2O2 + NH3 + pyridoxal in the cytosol. pyridoxamine:oxygen oxidoreductase (deaminating) (EC 1.4.3.5), encoded by PNPO. PMID 6088736, 9601034.
- H2O2 + pyridoxal ⇌ O2 + pyridoxine in the cytosol. pyridoxine:oxygen oxidoreductase (deaminating) (EC 1.1.3.12, 1.4.3.5), encoded by PNPO. PMID 6088736, 9601034.
- H2O + O2 + pyridoxal → 4-pyridoxate + H2O2 in the cytosol. pyridoxal:oxygen 4-oxidoreductase (EC 1.2.3.1), encoded by AOX1.